Inositol phosphate metabolism in an organism or community that the file does not name
Subsystem of Bordetella_SEED_model (BioSystemsUM/merlinv4_paper), a genome-scale metabolic model of an organism or community that the file does not name. It holds 4 reactions and 5 genes.
The model file names no subsystems; reactions are grouped by the subsystem or pathway that their identifiers have in BiGG, VMH, KEGG or MetaCyc, so a group may be only a fragment of its pathway.

1. 1D myo Inositol 1 phosphate phosphohydrolase, EC 3.1.3.25
   H2O + Inositol 1-phosphate → Phosphate + L-Inositol  (cytosol_0)
   Genes: BP1902 or BP2813

2. myo inositol hexakisphosphate 4 phosphohydrolase, EC 3.1.3.26, 3.1.3.62
   H2O + Phytate ⇌ Phosphate + H+ + Inositol 1,2,3,5,6-pentakisphosphate  (cytosol_0)
   Genes: BP0863 or BP0240

3. 1D myo Inositol 4 phosphate phosphohydrolase, EC 3.1.3.25
   H2O + Inositol 4-phosphate → Phosphate + L-Inositol  (cytosol_0)
   Genes: BP1902 or BP2813

4. ATP:1D-myo-inositol-1,4,5-trisphosphate 3-phosphotransferase, EC 2.7.1.127
   ATP + Ins(1,4,5)P3 ⇌ ADP + Inositol 1,3,4,5-tetrakisphosphate  (cytosol_0)
   Genes: BP2766